One subsystem of 1496.5988.PATRIC.KEGGprot.bhi (csbl/cdifficile_diet_interactions), a genome-scale metabolic model of an organism or community that the file does not name: 3 reactions and 6 genes.
The model file names no subsystems; reactions are grouped by the subsystem or pathway that their identifiers have in BiGG, VMH, KEGG or MetaCyc, so a group may be only a fragment of its pathway.
The model names genes by KEGG entries, such as acac:EYQ97_00785. These are probably homologs, not this organism's own genes.

reaction | equation | compartment | EC | gene rule | PMID
Acyl-Coa Oxidase | Hexanoyl-CoA + O2 => (2E)-Hexenoyl-CoA + H2O2 | cytosol | 1.3.3.6 | acac:EYQ97_00785 or ctc:CTC_01387 or psyt:DSAG12_01122 or nth:Nther_1881 or cdf:CD630_10540 or fnu:FN1424 | -
Acyl-Coa Oxidase | Myristoyl-CoA + O2 => (2E)-Tetradecenoyl-CoA + H2O2 | cytosol | 1.3.3.6 | psyt:DSAG12_01122 | -
Acyl-Coa Oxidase | O2 + Palmitoyl-CoA => (2E)-Hexadecenoyl-CoA + H2O2 | cytosol | 1.3.3.6 | psyt:DSAG12_01122 | -

Subsystem: fatty acid beta-oxidation II (peroxisome)